AGORA2 Enterococcus faecium 7330884 2: Lysine metabolism
Organism: Enterococcus faecium 7330884 2
7 reactions and 6 genes.

- L-Aspartate 4-semialdehyde + Pyruvate <-> 4-hydroxy-tetrahydrodipicolinate + Water + proton in the cytosol. 4-hydroxy-tetrahydrodipicolinate synthase, encoded by 1157423.3.2197.peg.
- 4-hydroxy-tetrahydrodipicolinate + proton + Nicotinamide adenine dinucleotide - reduced <-> Water + Nicotinamide adenine dinucleotide + 2,3,4,5-Tetrahydrodipicolinate in the cytosol. 4-hydroxy-tetrahydrodipicolinate reductase, encoded by 1157423.3.2196.peg.
- L-glutamate + Water + proton + 2,3,4,5-Tetrahydrodipicolinate -> LL-2,6-Diaminoheptanedioate + 2-Oxoglutarate in the cytosol. L,L-diaminopimelate aminotransferase (irreversible), encoded by 1157423.3.2195.peg.
- LL-2,6-Diaminoheptanedioate <-> meso-2,6-Diaminoheptanedioate in the cytosol. diaminopimelate epimerase (EC 5.1.1.7), encoded by SEM_RS13815.
- 2-Oxoglutarate + N6-Acetyl-LL-2,6-diaminoheptanedioate <-> N Acetyl L 2 amino 6 oxopimelate + L-glutamate in the cytosol. Acetyl-L,L-diaminopimelate aminotransferase (EC 2.6.1.-), encoded by 1157423.3.2192.peg.
- Water + N6-Acetyl-LL-2,6-diaminoheptanedioate -> LL-2,6-Diaminoheptanedioate + Acetate in the cytosol. N-acetyl-L,L-diaminopimelate deacetylase irreversible, encoded by 1157423.3.2198_17.peg.
- proton + L-lysine -> 1,5-Diaminopentane + Carbon dioxide in the cytosol. lysine decarboxylase (EC 4.1.1.18), no gene assigned.